AGORA2 Clostridium clostridioforme 90A3: Glutamate metabolism
Organism: Clostridium clostridioforme 90A3
10 reactions and 28 genes.

1. D-alanine transaminase (ALATA_D), EC 2.6.1.21
   2-Oxoglutarate + D-alanine <=> D-Glutamate + Pyruvate  (cytosol)
   Genes: HMPREF1088_RS16970

2. D-Glutamate hydro-lyase (cyclizing) (GLUHL)
   D-Glutamate <=> 5-Oxo-D-proline + Water  (cytosol)
   Genes: HMPREF1088_RS21605 or WP_002586828.1

3. glutamate racemase (GLUR), EC 5.1.1.3
   D-Glutamate <=> L-glutamate  (cytosol)
   Genes: HMPREF1088_RS01145 or HMPREF1088_RS01160 or WP_002586277.1 or WP_038259373.1

4. ATP:L-glutamate 1-phosphotransferase (G1PT)
   ATP + L-glutamate + proton <=> ADP + L-Glutamyl 1-phosphate  (cytosol)
   Genes: HMPREF1088_RS14490 or WP_002583281.1 or WP_002584464.1

5. Glutamine Synthetase (GLNS), EC 6.3.1.2
   ATP + L-glutamate + Ammonium => ADP + L-glutamine + proton + hydrogenphosphate  (cytosol)
   Genes: 999404.4.257_18.peg or 999404.4.4387_19.peg

6. L-Glutamate:NADP+ oxidoreductase (transaminating) (GLUOX), EC 1.4.1.13
   2 L-glutamate + Nicotinamide adenine dinucleotide phosphate <=> 2-Oxoglutarate + L-glutamine + proton + Nicotinamide adenine dinucleotide phosphate - reduced  (cytosol)
   Genes: (HMPREF1088_RS24930 or HMPREF1088_RS07840 or HMPREF1088_RS08600 or HMPREF1088_RS14645) and (HMPREF1088_RS17040 or HMPREF1088_RS00445 or HMPREF1088_RS24925)

7. glutamate dehydrogenase (NADP) (GLUDy), EC 1.4.1.4
   L-glutamate + Water + Nicotinamide adenine dinucleotide phosphate <=> 2-Oxoglutarate + proton + Nicotinamide adenine dinucleotide phosphate - reduced + Ammonium  (cytosol)
   Genes: 999404.4.1488_8.peg or 999404.4.1498.peg

8. glutamate synthase (NADH2) (GLUSx), EC 1.4.1.13
   2-Oxoglutarate + L-glutamine + proton + Nicotinamide adenine dinucleotide - reduced => 2 L-glutamate + Nicotinamide adenine dinucleotide  (cytosol)
   Genes: 999404.4.1715_2.peg or 999404.4.1872_2.peg or 999404.4.3171_2.peg or 999404.4.3685_1.peg or 999404.4.5354_1.peg or 999404.4.5355_2.peg

9. Glutamate Decarboxylase (GLUDC), EC 4.1.1.15
   L-glutamate + proton => 4-Aminobutanoate + Carbon dioxide  (cytosol)
   Genes: HMPREF1088_RS06365

10. glutamate dehydrogenase (NAD) (GLUDxi), EC 1.4.1.4
   L-glutamate + Water + Nicotinamide adenine dinucleotide => 2-Oxoglutarate + proton + Nicotinamide adenine dinucleotide - reduced + Ammonium  (cytosol)
   Genes: 999404.4.1498.peg